Biosynthesis of siderophore group nonribosomal peptides in Cronobacter sakazakii (strain ATCC BAA-894)
Subsystem of Path2Models BMID000000141300, a genome-scale metabolic model of Cronobacter sakazakii (strain ATCC BAA-894). It holds 3 reactions and 8 genes.
The model assigns no subsystems; reactions are grouped by the KEGG pathway of their KEGG reaction, so a group may be only a fragment of its pathway. Arrows are two-way because the pipeline did not curate directions.

1. chorismate hydroxymutase (MNXR3070_i), EC 5.4.4.2, 5.4.99.6
   chorismate(2-) <-> isochorismate(2-)  (intracellular)
   Genes: ESA_00796 or ESA_00948 or MetaCyc_GJ80_790_MONOMER or MetaCyc_GJ80_942_MONOMER
   KEGG R01717

2. Isochorismate pyruvate-hydrolase (MNXR3071_i), EC 3.3.2.1
   H2O + isochorismate(2-) <-> 2,3-dihydroxy-2,3-dihydrobenzoate + pyruvate  (intracellular)
   Genes: ESA_00798 or MetaCyc_GJ80_792_MONOMER
   KEGG R03037

3. 2,3-dihydro-2,3-dihydroxybenzoate:NAD+ oxidoreductase (MNXR1542_i), EC 1.3.1.28
   H(+) + NADH(2-) + 2,3-dihydroxybenzoate <-> 2,3-dihydroxy-2,3-dihydrobenzoate + NAD(+)  (intracellular)
   Genes: ESA_00799 or MetaCyc_GJ80_793_MONOMER
   KEGG R01505